Cholesterol metabolism in Clostridium sp DL VIII
Subsystem of AGORA2 Clostridium sp DL VIII, a genome-scale metabolic model of Clostridium sp DL VIII, version 2.01. It holds 4 reactions and 5 genes.

1. Dimethylallyltranstransferase, EC 2.5.1.1
   Dimethylallyl diphosphate + Isopentenyl diphosphate => Geranyl diphosphate + Diphosphate  (cytosol)
   Genes: unknown gene and CDLVIII_RS15600 and unknown genes

2. Geranyltranstransferase, EC 2.5.1.10
   Geranyl diphosphate + Isopentenyl diphosphate => Farnesyl diphosphate + Diphosphate  (cytosol)
   Genes: CDLVIII_RS15600 and unknown genes

3. Farnesyltranstransferase, EC 2.5.1.29
   Farnesyl diphosphate + Isopentenyl diphosphate => 2-trans,6-trans,10-trans-geranylgeranyl diphosphate(3-) + Diphosphate  (cytosol)
   Genes: CDLVIII_RS22165 or CDLVIII_RS13730

4. Farnesyltranstransferase (Trans, Trans, Cis-Geranylgeranyl Diphosphate-Generating), EC 2.5.1.-
   Farnesyl diphosphate + Isopentenyl diphosphate => Diphosphate + trans,trans,cis-Geranylgeranyl diphosphate  (cytosol)
   Genes: CDLVIII_RS09135 or CDLVIII_RS10970